Thiamine metabolism in Streptococcus agalactiae MRI Z1 206
Subsystem of AGORA2 Streptococcus agalactiae MRI Z1 206, a genome-scale metabolic model of Streptococcus agalactiae MRI Z1 206, version 2.01. It holds 10 reactions and 18 genes.

1. tRNA uracil 4-sulfurtransferase (THII)
   Adenylyl-[ThiS protein] + S-sulfanylcysteine-[IscS protein] + NADPH ⇌ AMP + HS-[IscS protein] + NADP+ + Thiocarboxy-[ThiS protein]  (cytosol)
   Genes: 1154843.3.1415_21.peg

2. thiazole phosphate synthesis (THZPSN)
   ATP + L-cysteine + 1-deoxy-D-xylulose 5-phosphate + L-tyrosine → 4-Hydroxy-benzyl alcohol + 4-Methyl-5-(2-phosphoethyl)-thiazole + L-alanine + AMP + CO2 + H2O + H+ + Diphosphate  (cytosol)
   Genes: unknown genes and (WP_000639603.1 or SAG0119_RS0109625 or WP_000638895.1 or WP_000173347.1 or WP_000863501.1) and unknown genes
   MetaNetX MNXR69971

3. thiamine-phosphate diphosphorylase (TMPPP), EC 2.5.1.3
   2-Methyl-4-amino-5-hydroxymethylpyrimidine diphosphate + 4-Methyl-5-(2-phosphoethyl)-thiazole + H+ → Diphosphate + Thiamin monophosphate  (cytosol)
   Genes: SAG0119_RS0100565
   MetaNetX MNXR55960

4. thiamine-phosphate kinase (TMPK), EC 2.7.4.16
   ATP + Thiamin monophosphate → ADP + Thiamine diphosphate  (cytosol)
   Genes: SAG0119_RS0107375 or WP_000241520.1

5. Thiamine-phosphate diphosphorylase (TMPPP_1)
   2-Methyl-4-amino-5-hydroxymethylpyrimidine diphosphate + 4-Methyl-5-[2-(phosphonooxy)ethyl]-1,3-thiazole-2-carboxylate + 2 H+ ⇌ CO2 + Diphosphate + Thiamin monophosphate  (cytosol)
   Genes: 1154843.3.118_5.peg

6. Thiamin Pyrophosphokinase (Ec 2.7.6.2) (TMDPK)
   ATP + Thiamin → AMP + H+ + Thiamine diphosphate  (cytosol)
   Genes: SAG0119_RS0105090
   KEGG R00619; MetaNetX MNXR104886

7. thiaminase (TMN), EC 3.5.99.2
   H2O + Thiamin → 4-Amino-5-hydroxymethyl-2-methylpyrimidine + 4-Methyl-5-(2-hydroxyethyl)-thiazole + H+  (cytosol)
   Genes: SAG0119_RS0100580 or (WP_001263956.1 or SAG0119_RS0100780)
   MetaNetX MNXR5106

8. hydroxymethylpyrimidine kinase (ATP) (HMPK1), EC 2.7.1.49
   4-Amino-5-hydroxymethyl-2-methylpyrimidine + ATP → 4-Amino-2-methyl-5-phosphomethylpyrimidine + ADP + H+  (cytosol)
   Genes: SAG0119_RS0100575
   MetaNetX MNXR2985

9. phosphomethylpyrimidine kinase (PMPK), EC 2.7.4.7
   4-Amino-2-methyl-5-phosphomethylpyrimidine + ATP → 2-Methyl-4-amino-5-hydroxymethylpyrimidine diphosphate + ADP  (cytosol)
   Genes: 1154843.3.120_18.peg
   MetaNetX MNXR69768

10. hydroxyethylthiazole kinase (HETZK), EC 2.7.1.50
   4-Methyl-5-(2-hydroxyethyl)-thiazole + ATP → 4-Methyl-5-(2-phosphoethyl)-thiazole + ADP + H+  (cytosol)
   Genes: WP_000280417.1 or SAG0119_RS0100570
   MetaNetX MNXR2946

Genes: WP_000280417.1, SAG0119_RS0100570, SAG0119_RS0100575, 1154843.3.120_18.peg, 1154843.3.1415_21.peg, WP_000639603.1, SAG0119_RS0109625, WP_000638895.1, WP_000173347.1, WP_000863501.1, SAG0119_RS0105090, SAG0119_RS0100580, WP_001263956.1, SAG0119_RS0100780, SAG0119_RS0107375, WP_000241520.1, SAG0119_RS0100565, 1154843.3.118_5.peg